One subsystem of SRR9205966.asm1 (Gibbons-Lab/2021_microbiome_course_data), a genome-scale metabolic model of an organism or community that the file does not name: 29 reactions and 36 genes.
The model file names no subsystems; reactions are grouped by the subsystem or pathway that their identifiers have in BiGG, VMH, KEGG or MetaCyc, so a group may be only a fragment of its pathway.

1. Alcohol dehydrogenase (ethanol, NADP), EC 1.1.1.1, 1.1.1.184, 1.1.1.2, 1.1.1.21, 1.1.1.71
   Ethanol + NADP+ <-> Acetaldehyde + H+ + NADPH  (cytosol)
   Genes: k141_1_54

2. Enolase, EC 4.2.1.11
   D-Glycerate 2-phosphate <-> H2O + Phosphoenolpyruvate  (cytosol)
   Genes: k141_50_50

3. Pyruvate kinase, EC 2.7.1.40
   ADP + H+ + Phosphoenolpyruvate -> ATP + Pyruvate  (cytosol)
   Genes: k141_12_57 or k141_35_22

4. L-lactate dehydrogenase, EC 1.1.1.27
   L-Lactate + NAD+ <-> H+ + NADH + Pyruvate  (cytosol)
   Genes: k141_50_29

5. Pyruvate dehydrogenase, EC 1.2.1.51, 1.2.4.1, 1.8.1.4, 2.3.1.12
   CoA + NAD+ + Pyruvate -> Acetyl-CoA + CO2 + NADH  (cytosol)
   Genes: k141_60_1 or k141_75_69

6. Pyruvate-ferredoxin oxidoreductase, EC 1.2.7.1, 1.2.7.11
   CoA + 2 Oxidized ferredoxin + Pyruvate -> Acetyl-CoA + CO2 + 2 Reduced ferredoxin + H+  (cytosol)
   Genes: k141_12_28 or (k141_12_28 and k141_75_51 and k141_75_52 and k141_75_53)

7. Phosphoenolpyruvate synthase, EC 2.7.9.2
   ATP + H2O + Pyruvate -> AMP + 2 H+ + Phosphoenolpyruvate + Phosphate  (cytosol)
   Genes: k141_47_62

8. Glucose-1-phosphatase, EC 3.1.3.10
   D-Glucose 1-phosphate + H2O -> D-Glucose + Phosphate  (cytosol)
   Genes: k141_49_20

9. Aldose 1-epimerase (glucose)
   D-Glucose (glc__bD_c) <-> D-Glucose (glc__D_c)  (cytosol)
   Genes: k141_51_22

10. Hexokinase (D-glucose:ATP), EC 2.7.1.1, 2.7.1.2
   ATP + D-Glucose -> ADP + D-Glucose 6-phosphate + H+  (cytosol)
   Genes: k141_23_38 or k141_30_3

11. Glucose-6-phosphate phosphatase, EC 3.1.3.58, 3.1.3.9
   D-Glucose 6-phosphate + H2O -> D-Glucose + Phosphate  (cytosol)
   Genes: k141_49_20

12. Glucose-6-phosphate isomerase, EC 5.3.1.9
   D-Glucose 6-phosphate <-> D-Fructose 6-phosphate  (cytosol)
   Genes: k141_1_188

13. Fructose 6-phosphate aldolase, EC 4.1.2
   D-Fructose 6-phosphate <-> Dihydroxyacetone + Glyceraldehyde 3-phosphate  (cytosol)
   Genes: k141_53_1

14. Fructose-bisphosphate aldolase, EC 4.1.2.13
   D-Fructose 1,6-bisphosphate <-> Dihydroxyacetone phosphate + Glyceraldehyde 3-phosphate  (cytosol)
   Genes: k141_64_50 or k141_75_15

15. Triose-phosphate isomerase, EC 5.3.1.1
   Dihydroxyacetone phosphate <-> Glyceraldehyde 3-phosphate  (cytosol)
   Genes: k141_42_159 or k141_43_112

16. Glyceraldehyde-3-phosphate dehydrogenase, EC 1.2.1.12, 1.2.1.59
   Glyceraldehyde 3-phosphate + NAD+ + Phosphate <-> 3-Phospho-D-glyceroyl phosphate + H+ + NADH  (cytosol)
   Genes: k141_31_28

17. Phosphoglycerate kinase, EC 2.7.2.3
   3-Phospho-D-glycerate + ATP <-> 3-Phospho-D-glyceroyl phosphate + ADP  (cytosol)
   Genes: k141_43_112

18. Glucose 6 phosphate isomerase, EC 5.3.1.9
   Beta D glucose 6 phosphate <-> D-Fructose 6-phosphate  (cytosol)
   Genes: k141_1_188

19. Phosphofructokinase, EC 2.7.1.11
   ATP + D-Fructose 6-phosphate -> ADP + D-Fructose 1,6-bisphosphate + H+  (cytosol)
   Genes: k141_1_85 or k141_49_144 or (k141_1_85 and k141_49_144)

20. Fructose-bisphosphatase, EC 3.1.3.11
   D-Fructose 1,6-bisphosphate + H2O -> D-Fructose 6-phosphate + Phosphate  (cytosol)
   Genes: k141_12_34

21. Glucose-6-phosphateisomerase,glycosome
   Alpha-D-glucose 6 phosphate <-> D-Fructose 6-phosphate  (cytosol)
   Genes: k141_1_188

22. Phosphofructokinase (ppi-dependent, EC 2.7.1.90
   D-Fructose 1,6-bisphosphate + H+ + Phosphate -> D-Fructose 6-phosphate + Diphosphate  (cytosol)
   Genes: k141_49_144

23. Glucose-1-phosphatase, EC 3.1.3.10
   D-Glucose 1-phosphate + H2O -> D-Glucose + Phosphate  (periplasm)
   Genes: k141_40_29

24. Glycine-cleavage complex, EC 1.8.1.4
   Dihydrolipolprotein H2S2X + NAD+ -> H+ + Lipoylprotein S2X + NADH  (cytosol)
   Genes: k141_60_1 or k141_75_69 or (k141_60_1 and k141_75_69) or (k141_50_28 and k141_64_1 and k141_75_69)

25. Phosphoenolpyruvate carboxykinase (GTP), EC 4.1.1.32
   GTP + Oxaloacetate -> CO2 + GDP + Phosphoenolpyruvate  (cytosol)
   Genes: k141_64_190

26. Phosphoglucomutase, EC 5.4.2.2, 5.4.2.5
   D-Glucose 1-phosphate <-> Alpha-D-glucose 6 phosphate  (cytosol)
   Genes: k141_75_85

27. Phosphoglycerate mutase, EC 5.4.2.1, 5.4.2.11, 5.4.2.12
   D-Glycerate 2-phosphate <-> 3-Phospho-D-glycerate  (cytosol)
   Genes: k141_49_61 or k141_75_13

28. 1,4-alpha-glucan branching enzyme (glycogen -> bglycogen), EC 2.4.1.18
   Glycogen C6H10O5 -> Branching glycogen  (cytosol)
   Genes: k141_13_33 or k141_36_24

29. Glycogen debranching enzyme (bglycogen -> glycogen), EC 2.4.1.18
   Branching glycogen -> Glycogen C6H10O5  (cytosol)
   Genes: k141_42_187

Genes: k141_1_54, k141_50_50, k141_53_1, k141_64_50, k141_75_15, k141_12_34, k141_49_20, k141_40_29, k141_1_188, k141_51_22, k141_31_28, k141_60_1, k141_75_69, k141_50_28, k141_64_1, k141_13_33, k141_36_24, k141_42_187, k141_23_38, k141_30_3, k141_50_29, k141_64_190, k141_1_85, k141_49_144, k141_75_85, k141_43_112, k141_49_61, k141_75_13, k141_12_28, k141_75_51, k141_75_52, k141_75_53, k141_47_62, k141_12_57, k141_35_22, k141_42_159

Subsystem: Glycolysis / Gluconeogenesis